A_niger_iMA871 (ankueken/network_reduction_by_balanced_complexes): genome-scale metabolic model of an organism or community that the file does not name
File A_niger_iMA871.mat in the GitHub repository ankueken/network_reduction_by_balanced_complexes.

The model has 1422 reactions, 736 metabolites and 0 genes. Metabolites by compartment: cytosol 558, mitochondrion 160, extracellular space 18.
The model file names no subsystems; reactions are grouped by the subsystem or pathway that their identifiers have in BiGG, VMH, KEGG or MetaCyc, so a group may be only a fragment of its pathway.

Subsystems (reactions, genes):
- Reactions with no subsystem: 1173, 0
- Exchange and demand reactions: 149, 0
- Transport: 100, 0